One subsystem of Path2Models BMID000000141546, a genome-scale metabolic model of Methanocaldococcus fervens (strain DSM 4213 / JCM 157852 / AG86): 47 reactions and 124 genes.
The model assigns no subsystems; reactions are grouped by the KEGG pathway of their KEGG reaction, so a group may be only a fragment of its pathway. Arrows are two-way because the pipeline did not curate directions.

1. D-fructose-1,6-bisphosphate D-glyceraldehyde-3-phosphate-lyase (glycerone-phosphate-forming), EC 4.1.2.13
   D-fructofuranose 1,6-bisphosphate(4-) <=> D-glyceraldehyde 3-phosphate + glycerone phosphate  (intracellular)
   Genes: fbp [Mefer_0560] or MEFER_RS03310 [Mefer_0658] or MEFER_RS06040 [Mefer_1187] or MetaCyc_GHUI_672_MONOMER or MetaCyc_GHUI_1228_MONOMER

2. D-Fructose-1,6-bisphosphate 1-phosphohydrolase, EC 3.1.3.11
   H2O + D-fructofuranose 1,6-bisphosphate(4-) <=> beta-D-fructofuranose 6-phosphate(2-) + phosphate  (intracellular)
   Genes: fbp [Mefer_0560] or pfkC [Mefer_1517]

3. D-arabino-hex-3-ulose-6-phosphate isomerase, EC 5.3.1.27
   beta-D-fructofuranose 6-phosphate(2-) <=> D-arabino-hex-3-ulose 6-phosphate(2-)  (intracellular)
   Genes: hxlB [Mefer_0374] or MetaCyc_GHUI_381_MONOMER

4. D-arabino-hex-3-ulose-6-phosphate formaldehyde-lyase (D-ribulose-5-phosphate-forming), EC 4.1.2.-, 4.1.2.43
   D-ribulose 5-phosphate(2-) + formaldehyde <=> D-arabino-hex-3-ulose 6-phosphate(2-)  (intracellular)
   Genes: MEFER_RS01290 [Mefer_0259] or MEFER_RS05125 [Mefer_1012] or MetaCyc_GHUI_1041_MONOMER

5. ATP:D-fructose-6-phosphate 1-phosphotransferase, EC 2.7.1.11
   H(+) + D-fructofuranose 1,6-bisphosphate(4-) + ADP <=> ATP + beta-D-fructofuranose 6-phosphate(2-)  (intracellular)
   Genes: fbp [Mefer_0560] or pfkC [Mefer_1517]

6. O-phospho-L-serine phosphohydrolase, EC 3.1.3.2, 3.1.3.26, 3.1.3.3, 3.1.3.8
   H2O + O-phospho-L-serine <=> L-serine + phosphate  (intracellular)
   Genes: serB [Mefer_0829] or MetaCyc_GHUI_845_MONOMER

7. 5,10-Methylenetetrahydrofolate:glycine hydroxymethyltransferase, EC 2.1.2.1
   (6R)-5,10-methylenetetrahydrofolate + H2O + glycine <=> L-serine + (6S)-5,6,7,8-tetrahydrofolate  (intracellular)
   Genes: glyA [Mefer_0958] or MetaCyc_GHUI_987_MONOMER

8. 5,10-methylenetetrahydromethanopterin:glycine hydroxymethyltransferase, EC 2.1.2.-, 2.1.2.1
   H2O + glycine + 5,10-methylenetetrahydromethanopterin(3-) <=> L-serine + 5,6,7,8-tetrahydromethanopterin(3-)  (intracellular)
   Genes: glyA [Mefer_0958]

9. R08058, EC 4.3.-.-
   H2O + 5,10-methylenetetrahydromethanopterin(3-) <=> formaldehyde + 5,6,7,8-tetrahydromethanopterin(3-)  (intracellular)
   Genes: MEFER_RS05125 [Mefer_1012] or MetaCyc_GHUI_1041_MONOMER

10. Formylmethanofuran:5,6,7,8-tetrahydromethanopterin 5-formyltransferase, EC 2.3.1.101
   H(+) + N-formylmethanofuran(5-) + 5,6,7,8-tetrahydromethanopterin(3-) <=> methanofuranate(4-) + N(5)-formyl-5,6,7,8-tetrahydromethanopterin(3-)  (intracellular)
   Genes: fhcD [Mefer_1275] or MetaCyc_GHUI_1317_MONOMER

11. R08060, EC 1.2.99.5
   N-formylmethanofuran(5-) + H2O <=> methanofuranate(4-) + formate  (intracellular)
   Genes: fwdC [Mefer_0153] or fwdA [Mefer_0155] or fwdD [Mefer_0156] or MEFER_RS00775 [Mefer_0157] or fwdF [Mefer_0158] or MEFER_RS00785 [Mefer_0159] or MEFER_RS01210 [Mefer_0243] or MEFER_RS02790 [Mefer_0555] or MEFER_RS04835 [Mefer_0950]

12. Formylmethanofuran:(acceptor) oxidoreductase, EC 1.2.99.5
   4 H(+) + methanofuranate(4-) + CO(2) + AH2 <=> N-formylmethanofuran(5-) + H2O + an oxidized electron acceptor  (intracellular)
   Genes: fwdC [Mefer_0153] or fwdA [Mefer_0155] or fwdD [Mefer_0156] or MEFER_RS00775 [Mefer_0157] or fwdF [Mefer_0158] or MEFER_RS00785 [Mefer_0159] or MEFER_RS01210 [Mefer_0243] or MEFER_RS02790 [Mefer_0555] or MEFER_RS04835 [Mefer_0950] or MetaCyc_GHUI_155_MONOMER or MetaCyc_GHUI_567_MONOMER or MetaCyc_GHUI_153_MONOMER or MetaCyc_GHUI_246_MONOMER

13. Formate:NAD+ oxidoreductase, EC 1.2.1.2
   formate + NAD(+) <=> NADH(2-) + CO(2)  (intracellular)
   Genes: MEFER_RS03285 [Mefer_0653] or MEFER_RS03290 [Mefer_0654] or MEFER_RS05110 [Mefer_1009] or MetaCyc_GHUI_666_MONOMER

14. pyruvate:ferredoxin 2-oxidoreductase (CoA-acetylating), EC 1.2.7.-, 1.2.7.1
   H(+) + CO(2) + reduced ferredoxin + acetyl-CoA(4-) <=> CoA + oxidized ferredoxin + pyruvate  (intracellular)
   Genes: porB [Mefer_0883] or porA [Mefer_0884] or porD [Mefer_0885] or MEFER_RS04505 [Mefer_0886] or MEFER_RS01225 [Mefer_0246] or MetaCyc_GHUI_910_MONOMER or MetaCyc_GHUI_912_MONOMER or MetaCyc_GHUI_913_MONOMER

15. carbon-monoxide,water:ferredoxin oxidoreductase, EC 1.2.7.4
   CO(2) + reduced ferredoxin <=> oxidized ferredoxin + H2O + carbon monoxide(1+)  (intracellular)
   Genes: cdhB [Mefer_0202] or cdhA [Mefer_0203]

16. carbon monoxide dehydrogenase/acetyl-CoA synthase (CODH/ACS), EC 1.2.7.4, 1.2.99.2, 2.1.1.245, 2.3.1.-, 2.3.1.169
   H(+) + acetyl-CoA(4-) + 5,6,7,8-tetrahydromethanopterin(3-) <=> CoA + 5-methyl-5,6,7,8-tetrahydromethanopterin + carbon monoxide(1+)  (intracellular)
   Genes: cdhC [Mefer_0200] or cdhB [Mefer_0202] or cdhA [Mefer_0203] or cdhD [Mefer_0823] or acsC [Mefer_0824] or MEFER_RS04485 [Mefer_0882]

17. 5,10-Methylenetetrahydromethanopterin:coenzyme-F420 oxidoreductase, EC 1.5.99.11
   H(+) + reduced coenzyme F420 + 5,10-methylenetetrahydromethanopterin(3-) <=> H(+) + 5-methyl-5,6,7,8-tetrahydromethanopterin + coenzyme gamma-F420-2(4-)  (intracellular)
   Genes: mer [Mefer_1535]

18. 5-Methyl-5,6,7,8-tetrahydromethanopterin:2-mercaptoethanesulfonate 2-methyltransferas, EC 2.1.1.86
   5,6,7,8-tetrahydromethanopterin(3-) + methyl-CoM(1-) <=> 5-methyl-5,6,7,8-tetrahydromethanopterin + coenzyme M  (intracellular)
   Genes: mtrE [Mefer_0939] or mtrD [Mefer_0940] or mtrC [Mefer_0941] or MEFER_RS04795 [Mefer_0942] or mtrA [Mefer_0943] or mtrA [Mefer_0944] or mtrG [Mefer_0945] or mtrH [Mefer_0946] or MetaCyc_GHUI_974_MONOMER or MetaCyc_GHUI_968_MONOMER or MetaCyc_GHUI_969_MONOMER or MetaCyc_GHUI_970_MONOMER or MetaCyc_GHUI_971_MONOMER or MetaCyc_GHUI_972_MONOMER or MetaCyc_GHUI_973_MONOMER or MetaCyc_GHUI_975_MONOMER

19. Coenzyme B:coenzyme M:methanophenazine oxidoreductase, EC 1.8.98.1
   methanophenazine + coenzyme M + Coenzyme B <=> CoM-S-S-CoB(4-) + dihydromethanophenazine  (intracellular)
   Genes: MEFER_RS01180 [Mefer_0237] or hdrC [Mefer_1062] or hdrB [Mefer_1123] or hdrC [Mefer_1124]

20. 2-(Methylthio)ethanesulfonate:N-(7-thioheptanoyl)-3-O-phosphothreonine S-(2-sulfoethyl)thiotransferase, EC 2.8.4.1
   methyl-CoM(1-) + Coenzyme B <=> CoM-S-S-CoB(4-) + methane  (intracellular)
   Genes: atwA [Mefer_0379] or mcrD [Mefer_0817] or mcrB [Mefer_0934] or mcrD [Mefer_0935] or mcrC [Mefer_0936] or mcrG [Mefer_0937] or mcrA [Mefer_0938] or MEFER_RS04880 [Mefer_0959]

21. 5,10-Methylenetetrahydromethanopterin:coenzyme-F420 oxidoreductase, EC 1.12.98.2, 1.5.99.9
   H(+) + reduced coenzyme F420 + 5,10-(methanylylidene)tetrahydromethanopterin(2-) <=> 2 H(+) + coenzyme gamma-F420-2(4-) + 5,10-methylenetetrahydromethanopterin(3-)  (intracellular)
   Genes: MEFER_RS06390 [Mefer_1257] or hmd [Mefer_0990]

22. R08059, EC 1.5.1.-
   NADPH + 5,10-(methanylylidene)tetrahydromethanopterin(2-) <=> NADP(+) + 5,10-methylenetetrahydromethanopterin(3-)  (intracellular)
   Genes: hmd [Mefer_0990] or MEFER_RS06390 [Mefer_1257]

23. hydrogen:N5,N10-methenyltetraydromethanopterin oxidoreductase, EC 1.12.98.2, 1.5.99.9
   H(+) + 5,10-methylenetetrahydromethanopterin(3-) <=> 5,10-(methanylylidene)tetrahydromethanopterin(2-) + H2  (intracellular)
   Genes: MetaCyc_GHUI_1019_MONOMER

24. 5,10-Methenyltetrahydromethanopterin 10-hydrolase (decyclizing), EC 3.5.4.27
   H2O + 5,10-(methanylylidene)tetrahydromethanopterin(2-) <=> H(+) + N(5)-formyl-5,6,7,8-tetrahydromethanopterin(3-)  (intracellular)
   Genes: mch [Mefer_1327] or MetaCyc_GHUI_1369_MONOMER

25. Hydrogen:Coenzyme F420 oxidoreductase, EC 1.12.98.1
   H(+) + reduced coenzyme F420 <=> H(+) + coenzyme gamma-F420-2(4-) + H2  (intracellular)
   Genes: frhD [Mefer_0104] or MEFER_RS00870 [Mefer_0177] or fsr [Mefer_1132] or frhB [Mefer_1239] or frhG [Mefer_1240] or frhD [Mefer_1241] or frhA [Mefer_1242] or MetaCyc_GHUI_667_MONOMER or MetaCyc_GHUI_1282_MONOMER or MetaCyc_GHUI_1284_MONOMER or MetaCyc_GHUI_177_MONOMER

26. L-glutamate:coenzyme F420-1 ligase (GDP-forming), EC 6.3.2.34
   H(+) + coenzyme F420-1(3-) + GTP + L-glutamate <=> H(+) + GDP(2-) + coenzyme gamma-F420-2(4-) + phosphate  (intracellular)
   Genes: MEFER_RS05235 [Mefer_1035]

27. L-glutamate:coenzyme gamma-F420-2 (ADP-forming), EC 6.3.2.32
   H(+) + ADP + coenzyme alpha-F420-3(5-) + phosphate <=> ATP + coenzyme gamma-F420-2(4-) + L-glutamate  (intracellular)
   Genes: cofF [Mefer_1229]

28. L-glutamate:coenzyme F420-0 ligase (GDP-forming), EC 6.3.2.31
   H(+) + F420-0(2-) + GTP + L-glutamate <=> H(+) + coenzyme F420-1(3-) + GDP(2-) + phosphate  (intracellular)
   Genes: MEFER_RS05235 [Mefer_1035]

29. 3-Phosphoserine:2-oxoglutarate aminotransferase, EC 2.6.1.52
   2-oxoglutarate + O-phospho-L-serine <=> 3-phospho-hydroxypyruvate + L-glutamate  (intracellular)

30. 3-Phospho-D-glycerate:NAD+ 2-oxidoreductase, EC 1.1.1.95
   H(+) + NADH(2-) + 3-phospho-hydroxypyruvate <=> 3-phospho-D-glycerate + NAD(+)  (intracellular)
   Genes: serA [Mefer_0636] or MetaCyc_GHUI_649_MONOMER

31. 2-Phospho-D-glycerate 2,3-phosphomutase, EC 5.4.2.1, 5.4.2.4
   3-phospho-D-glycerate <=> 2-phospho-D-glycerate  (intracellular)
   Genes: MEFER_RS07630 [Mefer_1510] or MetaCyc_GHUI_1555_MONOMER

32. 2-phospho-D-glycerate hydro-lyase (phosphoenolpyruvate-forming), EC 4.2.1.11
   H2O + phosphoenolpyruvate <=> 2-phospho-D-glycerate  (intracellular)
   Genes: eno [Mefer_0447] or MetaCyc_GHUI_456_MONOMER

33. ATP:(R)-glycerate 2-phosphotransferase, EC 2.7.1.165, 2.7.1.31
   H(+) + 2-phospho-D-glycerate + ADP <=> D-glycerate + ATP  (intracellular)
   Genes: MetaCyc_GHUI_1501_MONOMER

34. (S)-malate:NAD+ oxidoreductase, EC 1.1.1.299, 1.1.1.37, 1.1.1.38
   H(+) + NADH(2-) + oxaloacetate <=> NAD(+) + (S)-malate  (intracellular)
   Genes: mdhB [Mefer_0722] or MetaCyc_GHUI_736_MONOMER

35. (R)-2-hydroxyacid:NAD+ oxidoreductase, EC 1.1.1.-, 1.1.1.272, 1.1.1.337
   H(+) + NADH(2-) + 3-sulfonatopyruvate(2-) <=> (R)-3-sulfolactate + NAD(+)  (intracellular)
   Genes: comC [Mefer_1396] or MetaCyc_GHUI_1440_MONOMER

36. (R)-2-phospho-3-sulfolactate phosphohydrolase, EC 3.1.3.71
   (2R)-2-O-phosphonato-3-sulfonatolactate(4-) + H2O <=> (R)-3-sulfolactate + phosphate  (intracellular)
   Genes: comB [Mefer_0815] or MetaCyc_GHUI_830_MONOMER

37. formate:NADP+ oxidoreductase, EC 1.2.1.2, 1.2.1.43
   formate + NADP(+) <=> CO(2) + NADPH  (intracellular)
   Genes: MEFER_RS03285 [Mefer_0653] or MEFER_RS03290 [Mefer_0654] or MEFER_RS05110 [Mefer_1009] or MetaCyc_GHUI_666_MONOMER

38. sulfopyruvate carboxy-lyase, EC 4.1.1.79
   H(+) + 3-sulfonatopyruvate(2-) <=> CO(2) + sulfoacetaldehyde  (intracellular)
   Genes: comE [Mefer_0100] or comD [Mefer_0101] or MetaCyc_GHUI_100_MONOMER

39. ATP:pyruvate,water phosphotransferase, EC 2.7.9.2
   H2O + pyruvate + ATP <=> 2 H(+) + AMP + phosphoenolpyruvate + phosphate  (intracellular)
   Genes: ppsA [Mefer_0788] or pyk [Mefer_0345] or MetaCyc_GHUI_803_MONOMER

40. (2R)-O-phospho-3-sulfolactate sulfo-lyase, EC 4.4.1.19
   (2R)-2-O-phosphonato-3-sulfonatolactate(4-) <=> phosphoenolpyruvate + HSO(3)(-)  (intracellular)
   Genes: comA [Mefer_0102] or MetaCyc_GHUI_102_MONOMER

41. L-Serine:glyoxylate aminotransferase, EC 2.6.1.45
   L-serine + glyoxylate <=> glycine + 3-hydroxypyruvate  (intracellular)
   Genes: glyA [Mefer_0958]

42. (2S)-lactyl-2-diphospho-5'-guanosine:7,8-didemethyl-8-hydroxy-5-deazariboflavin lactylphosphotransferase, EC 2.7.8.28
   H(+) + GMP(3-) + F420-0(2-) <=> 7,8-didemethyl-8-hydroxy-5-deazariboflavin + L-lactyl-2-diphospho-5'-guanosine  (intracellular)
   Genes: cofD [Mefer_0031] or MetaCyc_GHUI_31_MONOMER

43. 4-hydroxyphenylpyruvate:5-amino-6-(D-ribitylamino)uracil 4-hydroxybenzyltransferase, EC 2.5.1.77
   3 H(+) + NH4(+) + 7,8-didemethyl-8-hydroxy-5-deazariboflavin + oxalate(2-) + 2 5'-deoxyadenosine + 2 L-methionine zwitterion <=> H(+) + 3-(4-hydroxyphenyl)pyruvate + 2 S-adenosyl-L-methionine + H2O + 5-amino-6-(D-ribitylamino)uracil  (intracellular)
   Genes: cofG [Mefer_0989] or cofH [Mefer_1391] or MetaCyc_GHUI_1018_MONOMER or MetaCyc_GHUI_1435_MONOMER

44. GTP:2-phospho-L-lactate guanylyltransferase, EC 2.7.7.68
   H(+) + (2S)-2-phospholactate + GTP <=> diphosphate(3-) + L-lactyl-2-diphospho-5'-guanosine  (intracellular)
   Genes: cofC [Mefer_1466] or MetaCyc_GHUI_1511_MONOMER

45. Acetate:CoA ligase (AMP-forming), EC 6.2.1.1
   diphosphate(3-) + AMP + acetyl-CoA(4-) <=> CoA + acetate + ATP  (intracellular)
   Genes: acs [Mefer_0312] or MetaCyc_GHUI_317_MONOMER or MetaCyc_GHUI_1418_MONOMER

46. ATP:acetate phosphotransferase, EC 2.7.2.1, 2.7.2.15
   acetyl phosphate(2-) + ADP <=> acetate + ATP  (intracellular)
   Genes: MetaCyc_GHUI_371_MONOMER

47. acetyl-CoA:phosphate acetyltransferase, EC 2.3.1.8
   CoA + acetyl phosphate(2-) <=> acetyl-CoA(4-) + phosphate  (intracellular)

Genes: fbp, MEFER_RS03310, MEFER_RS06040, MetaCyc_GHUI_672_MONOMER, MetaCyc_GHUI_1228_MONOMER, eno, MetaCyc_GHUI_456_MONOMER, MEFER_RS07630, MetaCyc_GHUI_1555_MONOMER, pfkC, porB, porA, porD, MEFER_RS04505, MEFER_RS01225, MetaCyc_GHUI_910_MONOMER, MetaCyc_GHUI_912_MONOMER, MetaCyc_GHUI_913_MONOMER, acs, MetaCyc_GHUI_317_MONOMER, MetaCyc_GHUI_1418_MONOMER, mdhB, MetaCyc_GHUI_736_MONOMER, MEFER_RS01290, MEFER_RS05125, MetaCyc_GHUI_1041_MONOMER, hxlB, MetaCyc_GHUI_381_MONOMER, serA, MetaCyc_GHUI_649_MONOMER, serB, MetaCyc_GHUI_845_MONOMER, glyA, MetaCyc_GHUI_987_MONOMER, comC, MetaCyc_GHUI_1440_MONOMER, ppsA, pyk, MetaCyc_GHUI_803_MONOMER, MEFER_RS03285, MEFER_RS03290, MEFER_RS05110, MetaCyc_GHUI_666_MONOMER, cdhB, cdhA, MEFER_RS06390, hmd, mch, MetaCyc_GHUI_1369_MONOMER, fhcD, MetaCyc_GHUI_1317_MONOMER, fwdC, fwdA, fwdD, MEFER_RS00775, fwdF, MEFER_RS00785, MEFER_RS01210, MEFER_RS02790, MEFER_RS04835, mer, frhD, MEFER_RS00870, fsr, frhB, frhG, frhA, MetaCyc_GHUI_667_MONOMER, MetaCyc_GHUI_1282_MONOMER, MetaCyc_GHUI_1284_MONOMER, MetaCyc_GHUI_177_MONOMER, cdhC, cdhD, acsC, MEFER_RS04485, atwA, mcrD, mcrB, mcrC, mcrG, mcrA, MEFER_RS04880, mtrE, mtrD, mtrC, MEFER_RS04795, mtrA, mtrG, mtrH, MetaCyc_GHUI_974_MONOMER, MetaCyc_GHUI_968_MONOMER, MetaCyc_GHUI_969_MONOMER, MetaCyc_GHUI_970_MONOMER, MetaCyc_GHUI_971_MONOMER, MetaCyc_GHUI_972_MONOMER, MetaCyc_GHUI_973_MONOMER, MetaCyc_GHUI_975_MONOMER, MEFER_RS01180, hdrC, hdrB, comA, MetaCyc_GHUI_102_MONOMER, comB, MetaCyc_GHUI_830_MONOMER, comE, comD, MetaCyc_GHUI_100_MONOMER, MetaCyc_GHUI_155_MONOMER, MetaCyc_GHUI_567_MONOMER, MetaCyc_GHUI_153_MONOMER, MetaCyc_GHUI_246_MONOMER, cofG, cofH, MetaCyc_GHUI_1018_MONOMER, MetaCyc_GHUI_1435_MONOMER, cofD, MetaCyc_GHUI_31_MONOMER, cofC, MetaCyc_GHUI_1511_MONOMER, MEFER_RS05235, cofF, MetaCyc_GHUI_1501_MONOMER, MetaCyc_GHUI_1019_MONOMER, MetaCyc_GHUI_371_MONOMER

Subsystem: Methane metabolism